Cardiolipin Biosynthesis CL(14:0/18:0/18:0/14:0) (SMP0274953)

Organism: Mus musculus
Category: Metabolite Pathway / Metabolic

Summary
Cardiolipin (CL) is an important component of the inner mitochondrial membrane where it constitutes about 20% of the total lipid composition. It is essential for the optimal function of numerous enzymes that are involved in mitochondrial energy metabolism (Wikipedia). Cardiolipin biosynthesis occurs mainly in the mitochondria, but there also exists an alternative synthesis route for CDP-diacylglycerol that takes place in the endoplasmic reticulum. This second route may supplement this pathway. All membrane-localized enzymes are coloured dark green in the image. First, dihydroxyacetone phosphate (or glycerone phosphate) from glycolysis is used by the cytosolic enzyme glycerol-3-phosphate dehydrogenase [NAD(+)] to synthesize sn-glycerol 3-phosphate. Second, the mitochondrial outer membrane enzyme glycerol-3-phosphate acyltransferase esterifies an acyl-group to the sn-1 position of sn-glycerol 3-phosphate to form 1-acyl-sn-glycerol 3-phosphate (lysophosphatidic acid or LPA). Third, the enzyme 1-acyl-sn-glycerol-3-phosphate acyltransferase converts LPA into phosphatidic acid (PA or 1,2-diacyl-sn-glycerol 3-phosphate) by esterifying an acyl-group to the sn-2 position of the glycerol backbone. PA is then transferred to the inner mitochondrial membrane to continue cardiolipin synthesis. Fourth, magnesium-dependent phosphatidate cytidylyltransferase catalyzes the conversion of PA into CDP-diacylglycerol. Fifth, CDP-diacylglycerol--glycerol-3-phosphate 3-phosphatidyltransferase synthesizes phosphatidylglycerophosphate (PGP). Sixth, phosphatidylglycerophosphatase and protein-tyrosine phosphatase dephosphorylates PGP to form phosphatidylglycerol (PG). Last, cardiolipin synthase catalyzes the synthesis of cardiolipin by transferring a phosphatidyl group from a second CDP-diacylglycerol to PG. It requires a divalent metal cation cofactor.

References
PMID 3027100, PMID 3755721, PMID 3015943, PMID 1721057, PMID 16682971, PMID 16141072